Path2Models BMID000000142368: Benzoate degradation
Organism: Streptococcus dysgalactiae subsp. equisimilis RE378
3 reactions and 4 genes.
The model assigns no subsystems; reactions are grouped by the KEGG pathway of their KEGG reaction, so a group may be only a fragment of its pathway. Arrows are two-way because the pipeline did not curate directions.

1. Acetyl-CoA:acetyl-CoA C-acetyltransferase (MNXR341_i), EC 2.3.1.16, 2.3.1.9
   CoA + acetoacetyl-CoA(4-) <-> 2 acetyl-CoA(4-)  (intracellular)
   Genes: GGS_0536 or GGS_1533

2. acetaldehyde:NAD+ oxidoreductase (CoA-acetylating) (MNXR353_i), EC 1.2.1.10
   H(+) + NADH(2-) + acetyl-CoA(4-) <-> CoA + acetaldehyde + NAD(+)  (intracellular)
   Genes: GGS_0059

3. (S)-3-Hydroxybutanoyl-CoA:NADP+ oxidoreductase (MNXR5688_i), EC 1.1.1.157, 1.1.1.35
   H(+) + acetoacetyl-CoA(4-) + NADPH <-> (S)-3-hydroxybutanoyl-CoA(4-) + NADP(+)  (intracellular)
   Genes: GGS_1465